SRR9220375.asm1 (Gibbons-Lab/2021_microbiome_course_data): Heavy Metal Tolerance
Organism: an organism or community that the file does not name
5 reactions and 3 genes.
The model file names no subsystems; reactions are grouped by the subsystem or pathway that their identifiers have in BiGG, VMH, KEGG or MetaCyc, so a group may be only a fragment of its pathway.

1. Cadmium  Cd2  transport out via proton antiport  cytosolexternal (CD2t5)
   Cadmium [cytosol] + H+ [periplasm] → Cadmium [extracellular space] + H+ [cytosol]
   Genes: k141_1031_2 and k141_1293_1

2. Cadmium  Cd2  transport out via proton antiport  periplasmexternal (CD2t6)
   Cadmium [periplasm] + H+ [periplasm] → Cadmium [extracellular space] + H+ [cytosol]
   Genes: k141_1031_2 and k141_1293_1

3. Copper  Cu2  transport out via proton antiport  periplasm (CU2t4pp)
   Copper [cytosol] + H+ [periplasm] + Potassium [periplasm] → Copper [periplasm] + H+ [cytosol] + Potassium [cytosol]
   Genes: k141_1592_191

4. Zinc  Zn2  transport out via proton antiport  cytosolexternal (ZN2t5)
   H+ [periplasm] + Zinc [cytosol] → H+ [cytosol] + Zinc [extracellular space]
   Genes: k141_1031_2 and k141_1293_1

5. Zinc  Zn2  transport out via proton antiport  periplasmexternal (ZN2t6)
   H+ [periplasm] + Zinc [periplasm] → H+ [cytosol] + Zinc [extracellular space]
   Genes: k141_1031_2 and k141_1293_1